Path2Models BMID000000142476: Polycyclic aromatic hydrocarbon degradation
Organism: Myxococcus stipitatus (strain DSM 14675 / JCM 12634 / Mx s8)
1 reaction and 1 gene.
The model assigns no subsystems; reactions are grouped by the KEGG pathway of their KEGG reaction, so a group may be only a fragment of its pathway. Arrows are two-way because the pipeline did not curate directions.

reaction | equation | compartment | EC | gene rule | PMID
Protocatechuate:oxygen 3,4-oxidoreductase (decyclizing) | 2 H(+) + 3-carboxy-cis,cis-muconate(3-) ⇌ 3,4-dihydroxybenzoate + dioxygen | intracellular | 1.13.11.3 | MYSTI_07154 | -